Cardiolipin Biosynthesis CL(12:0/15:1(11Z)/20:0/23:1(11Z)) (PW007021)

Organism: Saccharomyces cerevisiae S288C
Source: YMDB

Proteins:
Probable 1-acyl-sn-glycerol-3-phosphate acyltransferase (SLC1, YDL052C, P33333); Glycerol-3-phosphate O-acyltransferase 1 (GPT1, YBL011W, P32784); Glycerol-3-phosphate O-acyltransferase 2 (GPT2, YKR067W, P36148); Lysophospholipid acyltransferase (ALE1, YOR175C, Q08548); CDP-diacylglycerol--glycerol-3-phosphate 3-phosphatidyltransferase (PGS1, YCL004W, P25578); Phosphatidate cytidylyltransferase (CDS1, YBR029C, P38221); Cardiolipin synthase (CRD1, YDL142C, Q07560); Lipase 5 (TGL5, YOR081C, Q12043); Lipase 4 (TGL4, YKR089C, P36165); Phosphatidylglycerophosphatase GEP4, mitochondrial (GEP4, YHR100C, P38812); Taz1p (N1NWI7); Cld1p (N1P9W4); Mitochondrial distribution and morphology protein 35 (MDM35, YKL053C-A, O60200); Mitochondrial distribution and morphology protein 10 (MDM10, YAL010C, P18409); Maintenance of mitochondrial morphology protein 1 (MMM1, YLL006W, P41800); Mitochondrial distribution and morphology protein 34 (MDM34, YGL219C, P53083); Phosphatidate cytidylyltransferase, mitochondrial (TAM41, YGR046W, P53230); Protein UPS1, mitochondrial (UPS1, YLR193C, Q05776); Lysophosphatidic acid:oleoyl-CoA acyltransferase 1 (LOA1, YPR139C, Q06508); Mitochondrial distribution and morphology protein 12 (MDM12, YOL009C, Q92328)

Metabolites:
Coenzyme A; Glycerol 3-phosphate; Pyrophosphate; LPA(16:0/0:0); Cytidine triphosphate; Palmityl-CoA; Dihydroxyacetone phosphate; Cytidine monophosphate; NADPH; NADP; hexadec-2-enoyl-CoA; palmitoyl-CoA; hydron; water; phosphate; PA(16:0/16:1(9Z)); CL(12:0/15:1(11Z)/20:0/23:1(11Z)); 1-MLCL(0:0/16:0/16:0/16:0); 2-MLCL(16:0/16:0/16:0/0:0); CDP-DG(12:0/15:1(11Z)); CDP-DG(20:0/23:1(11Z)); PA(12:0/15:1(11Z)); PGP(16:0/16:0); PG(16:0/16:0); Glycerone phosphate

Reactions of these enzymes among the pathway's metabolites:
1. PA(12:0/15:1(11Z)) + Hydrogen Ion + Cytidine triphosphate => Pyrophosphate + CDP-DG(12:0/15:1(11Z)); enzyme: Phosphatidate cytidylyltransferase (CDS1), Phosphatidate cytidylyltransferase, mitochondrial (TAM41)
2. CDP-DG(12:0/15:1(11Z)) + Glycerol 3-phosphate => PGP(16:0/16:0) + Hydrogen Ion + Cytidine monophosphate; enzyme: CDP-diacylglycerol--glycerol-3-phosphate 3-phosphatidyltransferase (PGS1)
3. PGP(16:0/16:0) + water => phosphate + PG(16:0/16:0); enzyme: Phosphatidylglycerophosphatase GEP4, mitochondrial (GEP4)
4. PG(16:0/16:0) + CDP-DG(20:0/23:1(11Z)) => Cytidine monophosphate + Hydrogen Ion + CL(12:0/15:1(11Z)/20:0/23:1(11Z)); enzyme: Cardiolipin synthase (CRD1)
5. CL(12:0/15:1(11Z)/20:0/23:1(11Z)) => 1-MLCL(0:0/16:0/16:0/16:0); enzyme: Cld1p (N1P9W4)
6. 2-MLCL(16:0/16:0/16:0/0:0) => CL(12:0/15:1(11Z)/20:0/23:1(11Z)); enzyme: Taz1p (N1NWI7)